Gluconeogenesis from L-Malic Acid (SMP0399176)

Organism: Neisseria mucosa ATCC 25996
Category: Metabolite Pathway / Metabolic
Propagated by homology from SMP0000839

Summary:
Gluconeogenesis from L-malic acid starts from the introduction of L-malic acid into cytoplasm either through a C4 dicarboxylate / orotate:H+ symporter or a dicarboxylate transporter (succinic acid antiporter). L-malic acid is then metabolized through 3 possible ways: NAD driven malate dehydrogenase resulting in oxalacetic acid, NADP driven malate dehydrogenase B resulting pyruvic acid or malate dehydrogenase, NAD-requiring resulting in pyruvic acid. Oxalacetic acid is processed by phosphoenolpyruvate carboxykinase (ATP driven) while pyruvic acid is processed by phosphoenolpyruvate synthetase resulting in phosphoenolpyruvic acid. This compound is dehydrated by enolase resulting in an 2-phosphoglyceric acid which is then isomerized by 2,3-bisphosphoglycerate-independent phosphoglycerate mutase resulting in a 3-phosphoglyceric acid which is phosphorylated by an ATP driven phosphoglycerate kinase resulting in a glyceric acid 1,3-biphosphate. This compound undergoes an NADH driven glyceraldehyde 3-phosphate dehydrogenase reaction resulting in a D-Glyceraldehyde 3-phosphate which is first isomerized into dihydroxyacetone phosphate through an triosephosphate isomerase. D-glyceraldehyde 3-phosphate and Dihydroxyacetone phosphate react through a fructose biphosphate aldolase protein complex resulting in a fructose 1,6-biphosphate. Fructose 1,6-biphosphateis is metabolized by a fructose-1,6-bisphosphatase resulting in a Beta-D-fructofuranose 6-phosphate which is then isomerized into a Beta-D-glucose 6-phosphate through a glucose-6-phosphate isomerase.